Model Exported from COBRA Toolbox (hongzhonglu/yeast_GEM_multi_omics_analysis): Inositol phosphate metabolism
Organism: Saccharomyces cerevisiae S288C
35 reactions and 9 genes.

- 4-diphospho-1D-myo-inositol pentakisphosphate + H2O → H+ + myo-inositol hexakisphosphate + phosphate in the cytoplasm. 4PP-IP5 depyrophosphorylation to IP6, encoded by VIP1 [YLR410W] or DDP1 [YOR163W]. model.S(601,56) curated (PR #222) | rxnDirection curated (PR #227)
- 5-diphospho-1D-myo-inositol pentakisphosphate + H2O → H+ + myo-inositol hexakisphosphate + phosphate in the cytoplasm. 5-diphosphoinositol-1,2,3,4,6-pentakisphosphate diphosphohydrolase, encoded by DDP1 [YOR163W]. model.S(601,65) curated (PR #222)
- 5-diphospho-1D-myo-inositol pentakisphosphate + 2 H+ + phosphate ⇌ 4,5-bis(diphospho)-1D-myo-inositol tetrakisphosphate + H2O in the cytoplasm. 5PP-IP5 pyrophosphorylation to 4,5-PP2-IP4, encoded by VIP1 [YLR410W].
- 5-diphospho-1D-myo-inositol pentakisphosphate + 2 H+ + phosphate ⇌ 5,6-bis(diphospho)-1D-myo-inositol tetrakisphosphate + H2O in the cytoplasm. 5PP-IP5 pyrophosphorylation to 5,6-PP2-IP4, encoded by VIP1 [YLR410W].
- 5,6-bis(diphospho)-1D-myo-inositol tetrakisphosphate + 3 H2O → 3 H+ + myo-inositol 1,3,4,5,6-pentakisphosphate + 3 phosphate in the cytoplasm. diphosphoinositol-1,3,4,6-tetrakisphosphate diphosphohydrolase, encoded by DDP1 [YOR163W]. model.S(601,314) curated (PR #222)
- 6-diphospho-1D-myo-inositol pentakisphosphate + H2O → H+ + myo-inositol hexakisphosphate + phosphate in the cytoplasm. 6PP-IP5 depyrophosphorylation to IP6, encoded by VIP1 [YLR410W] or DDP1 [YOR163W]. model.S(601,75) curated (PR #222) | rxnDirection curated (PR #227)
- D-glucose 6-phosphate → 1D-myo-inositol 1-phosphate in the cytoplasm. myo-inositol-1-phosphate synthase, encoded by INO1 [YJL153C].
- 1D-myo-inositol 1-phosphate + H2O → myo-inositol + phosphate in the cytoplasm. myo-inositol 1-phosphatase, encoded by INM2 [YDR287W] or INM1 [YHR046C].
- CDP-diacylglycerol (1-16:0, 2-16:1) + myo-inositol → 2 H+ + CMP + 1-phosphatidyl-1D-myo-inositol (1-16:0, 2-16:1) in the cytoplasm. PI synthase (1-16:0, 2-16:1), ER membrane, encoded by PIS1 [YPR113W]. model.S(1281,1146) curated (PR #222)
- CDP-diacylglycerol (1-16:1, 2-16:1) + myo-inositol → 2 H+ + CMP + 1-phosphatidyl-1D-myo-inositol (1-16:1, 2-16:1) in the cytoplasm. PI synthase (1-16:1, 2-16:1), ER membrane, encoded by PIS1 [YPR113W]. model.S(1281,1147) curated (PR #222)
- CDP-diacylglycerol (1-18:1, 2-16:1) + myo-inositol → 2 H+ + CMP + 1-phosphatidyl-1D-myo-inositol (1-18:1, 2-16:1) in the cytoplasm. PI synthase (1-18:1, 2-16:1), ER membrane, encoded by PIS1 [YPR113W]. model.S(1281,1149) curated (PR #222)
- H+ + ATP + 1-phosphatidyl-1D-myo-inositol (1-16:0, 2-16:1) → ADP + 1-phosphatidyl-1D-myo-inositol 4-phosphate (1-16:0, 2-16:1) in the cytoplasm. phosphatidylinositol 4-kinase (1-16:0, 2-16:1), cell envelope, encoded by LSB6 [YJL100W] or STT4 [YLR305C]. model.S(600,1504) curated (PR #222)
- H+ + ATP + 1-phosphatidyl-1D-myo-inositol 4-phosphate (1-16:0, 2-16:1) → ADP + 1-phosphatidyl-1D-myo-inositol 4,5-bisphosphate (1-16:0, 2-16:1) in the cytoplasm. PI 4-P 5-kinase (1-16:0, 2-16:1), cell envelope, encoded by MSS4 [YDR208W]. model.S(600,1552) curated (PR #222)
- H+ + ATP + 1-phosphatidyl-1D-myo-inositol (1-16:1, 2-16:1) → ADP + 1-phosphatidyl-1D-myo-inositol 4-phosphate (1-16:1, 2-16:1) in the cytoplasm. phosphatidylinositol 4-kinase (1-16:1, 2-16:1), cell envelope, encoded by LSB6 [YJL100W] or STT4 [YLR305C]. model.S(600,1505) curated (PR #222)
- H+ + ATP + 1-phosphatidyl-1D-myo-inositol 4-phosphate (1-16:1, 2-16:1) → ADP + 1-phosphatidyl-1D-myo-inositol 4,5-bisphosphate (1-16:1, 2-16:1) in the cytoplasm. PI 4-P 5-kinase (1-16:1, 2-16:1), cell envelope, encoded by MSS4 [YDR208W]. model.S(600,1553) curated (PR #222)
- H+ + ATP + 1-phosphatidyl-1D-myo-inositol (1-18:0, 2-16:1) → ADP + 1-phosphatidyl-1D-myo-inositol 4-phosphate (1-18:0, 2-16:1) in the cytoplasm. phosphatidylinositol 4-kinase (1-18:0, 2-16:1), cell envelope, encoded by LSB6 [YJL100W] or STT4 [YLR305C]. model.S(600,1506) curated (PR #222)
- H+ + ATP + 1-phosphatidyl-1D-myo-inositol 4-phosphate (1-18:0, 2-16:1) → ADP + 1-phosphatidyl-1D-myo-inositol 4,5-bisphosphate (1-18:0, 2-16:1) in the cytoplasm. PI 4-P 5-kinase (1-18:0, 2-16:1), cell envelope, encoded by MSS4 [YDR208W]. model.S(600,1554) curated (PR #222)
- H+ + ATP + 1-phosphatidyl-1D-myo-inositol (1-18:1, 2-16:1) → ADP + 1-phosphatidyl-1D-myo-inositol 4-phosphate (1-18:1, 2-16:1) in the cytoplasm. phosphatidylinositol 4-kinase (1-18:1, 2-16:1), cell envelope, encoded by LSB6 [YJL100W] or STT4 [YLR305C]. model.S(600,1507) curated (PR #222)
- H+ + ATP + 1-phosphatidyl-1D-myo-inositol 4-phosphate (1-18:1, 2-16:1) → ADP + 1-phosphatidyl-1D-myo-inositol 4,5-bisphosphate (1-18:1, 2-16:1) in the cytoplasm. PI 4-P 5-kinase (1-18:1, 2-16:1), cell envelope, encoded by MSS4 [YDR208W]. model.S(600,1555) curated (PR #222)
- H+ + ATP + 1-phosphatidyl-1D-myo-inositol (1-16:0, 2-18:1) → ADP + 1-phosphatidyl-1D-myo-inositol 4-phosphate (1-16:0, 2-18:1) in the cytoplasm. phosphatidylinositol 4-kinase (1-16:0, 2-18:1), cell envelope, encoded by LSB6 [YJL100W] or STT4 [YLR305C]. model.S(600,1508) curated (PR #222)
- H+ + ATP + 1-phosphatidyl-1D-myo-inositol 4-phosphate (1-16:0, 2-18:1) → ADP + 1-phosphatidyl-1D-myo-inositol 4,5-bisphosphate (1-16:0, 2-18:1) in the cytoplasm. PI 4-P 5-kinase (1-16:0, 2-18:1), cell envelope, encoded by MSS4 [YDR208W]. model.S(600,1556) curated (PR #222)
- H+ + ATP + 1-phosphatidyl-1D-myo-inositol (1-16:1, 2-18:1) → ADP + 1-phosphatidyl-1D-myo-inositol 4-phosphate (1-16:1, 2-18:1) in the cytoplasm. phosphatidylinositol 4-kinase (1-16:1, 2-18:1), cell envelope, encoded by LSB6 [YJL100W] or STT4 [YLR305C]. model.S(600,1509) curated (PR #222)
- H+ + ATP + 1-phosphatidyl-1D-myo-inositol 4-phosphate (1-16:1, 2-18:1) → ADP + 1-phosphatidyl-1D-myo-inositol 4,5-bisphosphate (1-16:1, 2-18:1) in the cytoplasm. PI 4-P 5-kinase (1-16:1, 2-18:1), cell envelope, encoded by MSS4 [YDR208W]. model.S(600,1557) curated (PR #222)
- H+ + ATP + 1-phosphatidyl-1D-myo-inositol (1-18:0, 2-18:1) → ADP + 1-phosphatidyl-1D-myo-inositol 4-phosphate (1-18:0, 2-18:1) in the cytoplasm. phosphatidylinositol 4-kinase (1-18:0, 2-18:1), cell envelope, encoded by LSB6 [YJL100W] or STT4 [YLR305C]. model.S(600,1510) curated (PR #222)
- H+ + ATP + 1-phosphatidyl-1D-myo-inositol 4-phosphate (1-18:0, 2-18:1) → ADP + 1-phosphatidyl-1D-myo-inositol 4,5-bisphosphate (1-18:0, 2-18:1) in the cytoplasm. PI 4-P 5-kinase (1-18:0, 2-18:1), cell envelope, encoded by MSS4 [YDR208W]. model.S(600,1558) curated (PR #222)
- H+ + ATP + 1-phosphatidyl-1D-myo-inositol (1-18:1, 2-18:1) → ADP + 1-phosphatidyl-1D-myo-inositol 4-phosphate (1-18:1, 2-18:1) in the cytoplasm. phosphatidylinositol 4-kinase (1-18:1, 2-18:1), cell envelope, encoded by LSB6 [YJL100W] or STT4 [YLR305C]. model.S(600,1511) curated (PR #222)
- H+ + ATP + 1-phosphatidyl-1D-myo-inositol 4-phosphate (1-18:1, 2-18:1) → ADP + 1-phosphatidyl-1D-myo-inositol 4,5-bisphosphate (1-18:1, 2-18:1) in the cytoplasm. PI 4-P 5-kinase (1-18:1, 2-18:1), cell envelope, encoded by MSS4 [YDR208W]. model.S(600,1559) curated (PR #222)
- ATP + H+ + 1-phosphatidyl-1D-myo-inositol 4-phosphate (1-16:0, 2-16:1) → ADP + 1-phosphatidyl-1D-myo-inositol 4,5-bisphosphate (1-16:0, 2-16:1) in the cytoplasm. PI 4-P 5-kinase (1-16:0, 2-16:1), nucleus, encoded by MSS4 [YDR208W]. model.S(607,1544) curated (PR #222)
- ATP + H+ + 1-phosphatidyl-1D-myo-inositol 4-phosphate (1-16:1, 2-16:1) → ADP + 1-phosphatidyl-1D-myo-inositol 4,5-bisphosphate (1-16:1, 2-16:1) in the cytoplasm. PI 4-P 5-kinase (1-16:1, 2-16:1), nucleus, encoded by MSS4 [YDR208W]. model.S(607,1545) curated (PR #222)
- ATP + H+ + 1-phosphatidyl-1D-myo-inositol 4-phosphate (1-18:0, 2-16:1) → ADP + 1-phosphatidyl-1D-myo-inositol 4,5-bisphosphate (1-18:0, 2-16:1) in the cytoplasm. PI 4-P 5-kinase (1-18:0, 2-16:1), nucleus, encoded by MSS4 [YDR208W]. model.S(607,1546) curated (PR #222)
- ATP + H+ + 1-phosphatidyl-1D-myo-inositol 4-phosphate (1-18:1, 2-16:1) → ADP + 1-phosphatidyl-1D-myo-inositol 4,5-bisphosphate (1-18:1, 2-16:1) in the cytoplasm. PI 4-P 5-kinase (1-18:1, 2-16:1), nucleus, encoded by MSS4 [YDR208W]. model.S(607,1547) curated (PR #222)
- ATP + H+ + 1-phosphatidyl-1D-myo-inositol 4-phosphate (1-16:0, 2-18:1) → ADP + 1-phosphatidyl-1D-myo-inositol 4,5-bisphosphate (1-16:0, 2-18:1) in the cytoplasm. PI 4-P 5-kinase (1-16:0, 2-18:1), nucleus, encoded by MSS4 [YDR208W]. model.S(607,1548) curated (PR #222)
- ATP + H+ + 1-phosphatidyl-1D-myo-inositol 4-phosphate (1-16:1, 2-18:1) → ADP + 1-phosphatidyl-1D-myo-inositol 4,5-bisphosphate (1-16:1, 2-18:1) in the cytoplasm. PI 4-P 5-kinase (1-16:1, 2-18:1), nucleus, encoded by MSS4 [YDR208W]. model.S(607,1549) curated (PR #222)
- ATP + H+ + 1-phosphatidyl-1D-myo-inositol 4-phosphate (1-18:0, 2-18:1) → ADP + 1-phosphatidyl-1D-myo-inositol 4,5-bisphosphate (1-18:0, 2-18:1) in the cytoplasm. PI 4-P 5-kinase (1-18:0, 2-18:1), nucleus, encoded by MSS4 [YDR208W]. model.S(607,1550) curated (PR #222)
- ATP + H+ + 1-phosphatidyl-1D-myo-inositol 4-phosphate (1-18:1, 2-18:1) → ADP + 1-phosphatidyl-1D-myo-inositol 4,5-bisphosphate (1-18:1, 2-18:1) in the cytoplasm. PI 4-P 5-kinase (1-18:1, 2-18:1), nucleus, encoded by MSS4 [YDR208W]. model.S(607,1551) curated (PR #222)